One subsystem of 147645.106 (emmamglass/ProbioticsAndWomensHealth), a genome-scale metabolic model of Paracoccus yeei: 6 reactions and 7 genes.
The model file names no subsystems; reactions are grouped by the subsystem or pathway that their identifiers have in BiGG, VMH, KEGG or MetaCyc, so a group may be only a fragment of its pathway.
The model names genes by KEGG entries, such as pse:NH8B_1273. These are probably homologs, not this organism's own genes.

1. alpha-Aminopropiononitrile aminohydrolase, EC 3.5.5.1
   alpha-Aminopropiononitrile + 2 H2O + H+ ⇌ NH3 + D-Alanine  (cytosol)
   Genes: pse:NH8B_1273

2. gamma-Amino-gamma-cyanobutanoate aminohydrolase, EC 3.5.5.1
   4-Amino-4-cyanobutanoic acid + 2 H2O ⇌ D-Glutamate + NH3  (cytosol)
   Genes: pse:NH8B_1273

3. (R)-Prunasin beta-D-glucohydrolase, EC 3.2.1.118
   H2O + (R)-Prunasin ⇌ Mandelonitrile + ALPHA-D-GLUCOSE  (cytosol)
   Genes: now:GBF35_11770 or lxy:O159_27230 or noa:BKM31_32915

4. amygdalin beta-glucosidase, EC 3.2.1.117
   (R)-Prunasin + ALPHA-D-GLUCOSE ⇌ (R)-Amygdalin + H2O  (cytosol)
   Genes: now:GBF35_11770 or lxy:O159_27230 or noa:BKM31_32915

5. (5-Glutamyl)-peptide:amino-acid 5-glutamyltransferase, EC 2.3.2.2
   L-3-Cyanoalanine + L-Glutamate ⇌ gamma-Glutamyl-beta-cyanoalanine + H2O  (cytosol)
   Genes: pye:A6J80_06830 or hpaz:K756_11830

6. Formamidase, EC 3.5.1.49
   Formamide + H2O → NH3 + Formate  (cytosol)
   Genes: reh:H16_B0476

Subsystem: Cyanoamino acid metabolism